Cardiolipin Biosynthesis CL(16:0/20:0/20:4(8Z,11Z,14Z,17Z)/20:4(8Z,11Z,14Z,17Z)) (SMP0083880, PW084898)

Organism: Caenorhabditis elegans
Category: Metabolic

Description:
Cardiolipin (CL) is an important component of the inner mitochondrial membrane where it constitutes about 20% of the total lipid composition. It is essential for the optimal function of numerous enzymes that are involved in mitochondrial energy metabolism (Wikipedia). Cardiolipin biosynthesis occurs mainly in the mitochondria, but there also exists an alternative synthesis route for CDP-diacylglycerol that takes place in the endoplasmic reticulum. This second route may supplement this pathway. All membrane-localized enzymes are coloured dark green in the image. First, dihydroxyacetone phosphate (or glycerone phosphate) from glycolysis is used by the cytosolic enzyme glycerol-3-phosphate dehydrogenase [NAD(+)] to synthesize sn-glycerol 3-phosphate. Second, the mitochondrial outer membrane enzyme glycerol-3-phosphate acyltransferase esterifies an acyl-group to the sn-1 position of sn-glycerol 3-phosphate to form 1-acyl-sn-glycerol 3-phosphate (lysophosphatidic acid or LPA). Third, the enzyme 1-acyl-sn-glycerol-3-phosphate acyltransferase converts LPA into phosphatidic acid (PA or 1,2-diacyl-sn-glycerol 3-phosphate) by esterifying an acyl-group to the sn-2 position of the glycerol backbone. PA is then transferred to the inner mitochondrial membrane to continue cardiolipin synthesis. Fourth, magnesium-dependent phosphatidate cytidylyltransferase catalyzes the conversion of PA into CDP-diacylglycerol. Fifth, CDP-diacylglycerol--glycerol-3-phosphate 3-phosphatidyltransferase synthesizes phosphatidylglycerophosphate (PGP). Sixth, phosphatidylglycerophosphatase and protein-tyrosine phosphatase dephosphorylates PGP to form phosphatidylglycerol (PG). Last, cardiolipin synthase catalyzes the synthesis of cardiolipin by transferring a phosphatidyl group from a second CDP-diacylglycerol to PG.

Steps:
1. NADH + Dihydroxyacetone phosphate + Hydrogen Ion => NAD + Glycerol 3-phosphate; catalysed by Glycerol-3-phosphate dehydrogenase [NAD(+)], cytoplasmic (gpdh-2)
2. Palmityl-CoA + Glycerol 3-phosphate => Coenzyme A + LPA(16:0/0:0); catalysed by Probable glycerol-3-phosphate acyltransferase, mitochondrial (acl-6)
3. Eicosanoyl-CoA + LPA(16:0/0:0) => Coenzyme A + PA(16:0/20:0); catalysed by Putative 1-acyl-sn-glycerol-3-phosphate acyltransferase acl-1 (acl-1)
4. Transport: PA(16:0/20:0) [Mitochondrial Outer Membrane] => PA(16:0/20:0) [Mitochondrial Inner Membrane]
5. Cytidine triphosphate + PA(16:0/20:0) => CDP-DG(16:0/20:0) + Pyrophosphate; catalysed by Phosphatidate cytidylyltransferase (cdgs-1); EC 2.7.7.41
6. CDP-DG(16:0/20:0) + Glycerol 3-phosphate => PGP(16:0/20:0) + Cytidine monophosphate; catalysed by CDP-diacylglycerol--glycerol-3-phosphate 3-phosphatidyltransferase (pgs-1); EC 2.7.8.5
7. PGP(16:0/20:0) + Water => PG(16:0/20:0) + Phosphate; catalysed by Uncharacterized protein (F13D11.3)
8. PG(16:0/20:0) + CDP-DG(20:4(8Z,11Z,14Z,17Z)/20:4(8Z,11Z,14Z,17Z)) => Cytidine monophosphate + CL(16:0/20:0/20:4(8Z,11Z,14Z,17Z)/20:4(8Z,11Z,14Z,17Z)); catalysed by Probable cardiolipin synthase (CMP-forming) (crls-1)

Linked pathways:
Glycolysis via Dihydroxyacetone phosphate

Proteins:
Probable glycerol-3-phosphate dehydrogenase 2 (gpdh-2, P34517); Probable cardiolipin synthase (CMP-forming) (crls-1, O01916); Uncharacterized protein (F13D11.3, Q19388); CDP-diacylglycerol--glycerol-3-phosphate 3-phosphatidyltransferase (pgs-1, Q9BL79); Phosphatidate cytidylyltransferase (cdgs-1, P53439); Putative 1-acyl-sn-glycerol-3-phosphate acyltransferase acl-1 (acl-1, Q93841); Probable glycerol-3-phosphate acyltransferase, mitochondrial (acl-6, Q22949)

Metabolites:
CDP-DG(16:0/20:0); CDP-DG(20:4(8Z,11Z,14Z,17Z)/20:4(8Z,11Z,14Z,17Z)); CL(16:0/20:0/20:4(8Z,11Z,14Z,17Z)/20:4(8Z,11Z,14Z,17Z)); Coenzyme A; Cytidine monophosphate; Cytidine triphosphate; Dihydroxyacetone phosphate; Eicosanoyl-CoA; Glycerol 3-phosphate; Hydrogen Ion; LPA(16:0/0:0); NAD; NADH; PA(16:0/20:0); PG(16:0/20:0); PGP(16:0/20:0); Palmityl-CoA; Phosphate; Pyrophosphate; Water